One subsystem of blankName (saracardoso/Metabolic_Models), a genome-scale metabolic model of Homo sapiens: 455 reactions and 65 genes (part 2 of 3).

162. Fatty Acid Beta Oxidation (C16->C16Oh), Mitochondrial
   FAD + H2O + palmitoyl-CoA => FADH2 + 3-Hydroxyhexadecanoyl Coenzyme A  (mitochondria)
   Genes: ACADVL and HADHA
   Evidence: PMID 9510849, 10657369

163. Transport of 3-Hydroxyhexadecanoylcoa from Mitochondria into the Cytosol
   3-Hydroxyhexadecanoyl Coenzyme A [mitochondria] <=> 3-Hydroxyhexadecanoyl Coenzyme A [cytosol]
   Genes: DBI
   Evidence: PMID 20511713, 11859412, 16908521, 8001684

164. Fatty Acid Beta Oxidation (C18->C18Oh), Mitochondrial
   FAD + H2O + stearoyl-CoA => FADH2 + (S)-3-Hydroxyoctadecanoyl Coenzyme A  (mitochondria)
   Genes: ACADVL and HADHA
   Evidence: PMID 11751554

165. Transport of (S)-3-Hydroxyoctadecanoyl Coenzyme A from Mitochondria into the Cytosol
   (S)-3-Hydroxyoctadecanoyl Coenzyme A [mitochondria] <=> (S)-3-Hydroxyoctadecanoyl Coenzyme A [cytosol]
   Genes: DBI
   Evidence: PMID 20511713, 11859412, 16908521, 8001684

166. Beta Oxidation of Fatty Acid, EC 4.2.1.74
   CoA + dihomo-gamma-linolenoyl-CoA + FAD + H2O + NAD+ => acetyl-CoA + FADH2 + gamma-linolenoyl-CoA + H+ + NADH  (mitochondria)
   Genes: ACADM or ACADS

167. Beta Oxidation of Fatty Acid, EC 4.2.1.74
   5 CoA + gamma-linolenoyl-CoA + 5 H2O + 5 NAD+ + 2 O2 => 5 acetyl-CoA + 5 H+ + 2 H2O2 + 5 NADH + octanoyl-CoA  (mitochondria)
   Genes: ACADM or ACADS

168. Fatty Acid Beta Oxidation (C18:3->C16:3), Mitochondrial
   CoA + FAD + gamma-linolenoyl-CoA + H2O + NAD+ => acetyl-CoA + FADH2 + H+ + NADH + 4,7,10-Hexadecatrienoyl Coenzyme A  (mitochondria)
   Genes: ACADVL and HADHA and HADHB
   Evidence: PMID 20195903, 20490924, 17143551

169. Fatty Acid Beta Oxidation (C16:3->C16:4), Mitochondrial
   FAD + 4,7,10-Hexadecatrienoyl Coenzyme A => FADH2 + 2,4,7,10-Hexadecatetraenoyl Coenzyme A  (mitochondria)
   Genes: ACADVL
   Evidence: PMID 17374501

170. Fatty Acid Beta Oxidation (C16:4->C16:3), Mitochondrial
   H+ + NADPH + 2,4,7,10-Hexadecatetraenoyl Coenzyme A => NADP+ + 3,7,10-Hexadecatrienoyl Coenzyme A  (mitochondria)
   Genes: DECR1
   Evidence: PMID 7818482

171. Isomerization (C16:3), Mitochondrial
   3,7,10-Hexadecatrienoyl Coenzyme A => 2,7,10-Hexadecatrienoyl Coenzyme A  (mitochondria)
   Genes: ECI1
   Evidence: PMID 15351645

172. Fatty Acid Beta Oxidation (C16:3->C14:2), Mitochondrial
   CoA + H2O + NAD+ + 2,7,10-Hexadecatrienoyl Coenzyme A => acetyl-CoA + H+ + NADH + 5,8-Tetradecadienoyl Coenzyme A  (mitochondria)
   Genes: HADHA and HADHB
   Evidence: PMID 20195903, 20490924, 17143551

173. Fatty Acid Beta Oxidation (C14:2->C12:2), Mitochondrial
   CoA + FAD + H2O + NAD+ + 5,8-Tetradecadienoyl Coenzyme A => acetyl-CoA + FADH2 + H+ + NADH + 3,6-Dodecadienoyl Coenzyme A  (mitochondria)
   Genes: ACADVL and HADHA and HADHB
   Evidence: PMID 20195903, 20490924, 17143551

174. Isomerization (C12:2), Mitochondrial
   3,6-Dodecadienoyl Coenzyme A => 2,6-Dodecadienoyl Coenzyme A  (mitochondria)
   Genes: ECI1
   Evidence: PMID 15351645

175. Fatty Acid Beta Oxidation (C12:2->C10:1), Mitochondrial
   CoA + H2O + NAD+ + 2,6-Dodecadienoyl Coenzyme A => 4-cis-decenoyl-CoA + acetyl-CoA + H+ + NADH  (mitochondria)
   Genes: ECHS1 and HADH and ACAA2
   Evidence: PMID 20195903, 20490924, 17143551

176. Acyl Coenzyme A Oxidase, EC 1.3.3.6
   4-cis-decenoyl-CoA + O2 => 2-trans-4-cis-decadienoyl-CoA + H2O2  (mitochondria)
   Genes: ACOX1
   Evidence: PMID 11356164, 7775433

177. Reduction (C10:2->C10:1), Mitochondrial
   2-trans-4-cis-decadienoyl-CoA + H+ + NADPH => NADP+ + trans-3-decenoyl-CoA  (mitochondria)
   Genes: DECR1
   Evidence: PMID 7818482

178. Beta Oxidation Fatty Acid, EC 4.2.1.74
   (8Z,11Z,14Z,17Z)-eicosatetraenoyl-CoA + CoA + FAD + H2O + NAD+ => (6Z,9Z,12Z,15Z)-octadecatetraenoyl-CoA + acetyl-CoA + FADH2 + H+ + NADH  (mitochondria)
   Genes: ACADM or ACADS

179. Beta Oxidation of Fatty Acid, EC 4.2.1.74
   (6Z,9Z,12Z,15Z)-octadecatetraenoyl-CoA + 5 CoA + FAD + 5 H2O + 5 NAD+ => 5 acetyl-CoA + FADH2 + 5 H+ + 5 NADH + octanoyl-CoA  (mitochondria)
   Genes: ACADM or ACADS

180. Fatty Acid Beta Oxidation (C18:4->C16:4), Mitochondrial
   (6Z,9Z,12Z,15Z)-octadecatetraenoyl-CoA + CoA + FAD + H2O + NAD+ => acetyl-CoA + FADH2 + H+ + NADH + 4,7,10,13-Hexadecatetraenoyl Coenzyme A  (mitochondria)
   Genes: ACADVL and HADHA and HADHB
   Evidence: PMID 20195903, 20490924, 17143551

181. Fatty Acid Beta Oxidation (C16:4->C16:5), Mitochondrial
   FAD + 4,7,10,13-Hexadecatetraenoyl Coenzyme A => FADH2 + 2,4,7,10,13-Hexadecapentaenoyl Coenzyme A  (mitochondria)
   Genes: ACADVL
   Evidence: PMID 17374501

182. Fatty Acid Beta Oxidation (C16:5->C16:4), Mitochondrial
   H+ + NADPH + 2,4,7,10,13-Hexadecapentaenoyl Coenzyme A => NADP+ + 3,7,10,13-Hexadecatetraenoyl Coenzyme A  (mitochondria)
   Genes: DECR1
   Evidence: PMID 7818482

183. Isomerization (C16:4), Mitochondrial
   3,7,10,13-Hexadecatetraenoyl Coenzyme A => 2,7,10,13-Hexadecatetraenoyl Coenzyme A  (mitochondria)
   Genes: ECI1
   Evidence: PMID 15351645

184. Fatty Acid Beta Oxidation (C16:4->C14:3), Mitochondrial
   CoA + H2O + NAD+ + 2,7,10,13-Hexadecatetraenoyl Coenzyme A => acetyl-CoA + H+ + NADH + 5,8,11-Tetradecatrienoyl Coenzyme A  (mitochondria)
   Genes: HADHA and HADHB
   Evidence: PMID 20195903, 20490924, 17143551

185. Beta Oxidation of Long Chain Fatty Acid, EC 4.2.1.74
   (7Z,10Z,13Z,16Z)-docosatetraenoyl-CoA + CoA + FAD + H2O + NAD+ => acetyl-CoA + arachidonyl-CoA + FADH2 + H+ + NADH  (mitochondria)
   Genes: ACADM or ACADS

186. Beta Oxidation of Long Chain Fatty Acid, EC 1.3.99.3
   arachidonyl-CoA + 9 CoA + 5 FAD + 9 H2O + 9 NAD+ => 10 acetyl-CoA + 5 FADH2 + 9 H+ + 9 NADH  (mitochondria)
   Genes: ACADM or ACADS
   Evidence: PMID 2565344, 3035565

187. Beta Oxidation of Long Chain Fatty Acid, EC 4.2.1.74
   (4Z,7Z,10Z,13Z,16Z)-docosapentaenoyl-CoA + CoA + H2O + NAD+ + O2 => (5Z,8Z,11Z,14Z,17Z)-eicosapentaenoyl-CoA + acetyl-CoA + H+ + H2O2 + NADH  (mitochondria)
   Genes: ACADM or ACADS

188. Beta Oxidation of Fatty Acid, EC 4.2.1.74
   (5Z,8Z,11Z,14Z,17Z)-eicosapentaenoyl-CoA + CoA + H2O + NAD+ => (6Z,9Z,12Z,15Z)-octadecatetraenoyl-CoA + acetyl-CoA + H+ + NADH  (mitochondria)
   Genes: ACADM or ACADS

189. Beta Oxidation of Long Chain Fatty Acid, EC 4.2.1.74
   (4Z,7Z,10Z,13Z,16Z,19Z)-docosahexaenoyl-CoA + CoA + H2O + NAD+ => (5Z,8Z,11Z,14Z,17Z)-eicosapentaenoyl-CoA + acetyl-CoA + H+ + NADH  (mitochondria)
   Genes: ACADM or ACADS
   Evidence: PMID 2565344, 3035565

190. Beta Oxidation of Long Chain Fatty Acid, EC 4.2.1.74
   (15Z)-tetracosenoyl-CoA + 3 CoA + 3 H2O + 3 NAD+ + 3 O2 => 3 acetyl-CoA + 3 H+ + 3 H2O2 + 3 NADH + oleoyl-CoA  (peroxisome)
   Genes: (ACAA1 and HSD17B4 and ACOX1) or (ACAA1 and EHHADH and ACOX1)

191. Acetyl Coenzyme A C-Acyltransferase, EC 2.3.1.16
   3-oxo-all-cis-6,9,12,15,18-tetracosapentaenoyl-CoA + CoA + 2 H+ <=> acetyl-CoA + (7Z,10Z,13Z,16Z)-docosatetraenoyl-CoA  (peroxisome)
   Genes: ACAA1
   Evidence: PMID 11734209

192. Beta Oxidation of Long Chain Fatty Acid, EC 4.2.1.74
   CoA + H2O + NAD+ + O2 + (7Z,10Z,13Z,16Z)-docosatetraenoyl-CoA => acetyl-CoA + arachidonyl-CoA + H+ + H2O2 + NADH  (peroxisome)
   Genes: (ACAA1 and HSD17B4 and ACOX1) or (ACAA1 and EHHADH and ACOX1)

193. Palmitoyl Coenzyme A:L-Carnitine O-Palmitoyltransferase, EC 2.3.1.21
   arachidonyl-CoA + L-carnitine => CoA + arachidonyl-carnitine  (peroxisome)
   Genes: CPT1A and CPT2
   Evidence: PMID 1735445, 1988962, 2355017, 6361812, 7892212 Closed in the default model.

194. Beta Oxidation of Long Chain Fatty Acid, EC 4.2.1.74
   (9Z,12Z,15Z,18Z)-tetracosatetraenoyl-CoA + CoA + H2O + NAD+ + O2 => acetyl-CoA + H+ + H2O2 + NADH + (7Z,10Z,13Z,16Z)-docosatetraenoyl-CoA  (peroxisome)
   Genes: (ACAA1 and HSD17B4 and ACOX1) or (ACAA1 and EHHADH and ACOX1)

195. Beta Oxidation of Long Chain Fatty Acid, EC 4.2.1.74
   (9Z,12Z,15Z,18Z,21Z)-tetracosapentaenoyl-CoA + CoA + H2O + NAD+ + O2 => acetyl-CoA + H+ + H2O2 + NADH + (7Z,10Z,13Z,16Z,19Z)-docosapentaenoyl-CoA  (peroxisome)
   Genes: (ACAA1 and HSD17B4 and ACOX1) or (ACAA1 and EHHADH and ACOX1)

196. Beta Oxidation of Long Chain Fatty Acid, EC 4.2.1.74
   (6Z,9Z,12Z,15Z,18Z)-tetracosapentaenoyl-CoA + CoA + H2O + NAD+ + O2 => (4Z,7Z,10Z,13Z,16Z)-docosapentaenoyl-CoA + acetyl-CoA + H+ + H2O2 + NADH  (peroxisome)
   Genes: (ACAA1 and HSD17B4 and ACOX1) or (ACAA1 and EHHADH and ACOX1)

197. Beta Oxidation of Long Chain Fatty Acid, EC 4.2.1.74
   (4Z,7Z,10Z,13Z,16Z)-docosapentaenoyl-CoA + CoA + H2O + NAD+ + O2 => acetyl-CoA + H+ + H2O2 + NADH + (5Z,8Z,11Z,14Z,17Z)-eicosapentaenoyl-CoA  (peroxisome)
   Genes: (ACAA1 and HSD17B4 and ACOX1) or (ACAA1 and EHHADH and ACOX1)

198. Beta Oxidation of Long Chain Fatty Acid, EC 4.2.1.74
   CoA + H2O + NAD+ + (5Z,8Z,11Z,14Z,17Z)-eicosapentaenoyl-CoA => acetyl-CoA + H+ + NADH + (6Z,9Z,12Z,15Z)-octadecatetraenoyl-CoA  (peroxisome)
   Genes: (ACAA1 and EHHADH and ACOX1) or (ACAA1 and HSD17B4 and ACOX1)

199. Beta Oxidation of Long Chain Fatty Acid, EC 4.2.1.74
   5 CoA + 5 H2O + 5 NAD+ + O2 + (6Z,9Z,12Z,15Z)-octadecatetraenoyl-CoA => 5 acetyl-CoA + 5 H+ + H2O2 + 5 NADH + octanoyl-CoA  (peroxisome)
   Genes: (ACAA1 and HSD17B4 and ACOX1) or (ACAA1 and EHHADH and ACOX1)

200. Fatty Acid Beta Oxidation (C8->C6), Peroxisomal
   CoA + H2O + NAD+ + O2 + octanoyl-CoA => acetyl-CoA + H+ + H2O2 + hexanoyl-CoA + NADH  (peroxisome)
   Genes: ACAA1 and EHHADH and HSD17B4 and ACOX1
   Evidence: PMID 11411544

201. Fatty Acid Beta Oxidation (C6->C4), Peroxisomal
   CoA + H2O + hexanoyl-CoA + NAD+ + O2 => acetyl-CoA + butyryl-CoA + H+ + H2O2 + NADH  (peroxisome)
   Genes: ACAA1 and EHHADH and HSD17B4 and ACOX1
   Evidence: PMID 11356164

202. Acylcoa Hydrolase, Peroxisome
   H2O + hexanoyl-CoA => CoA + H+ + Hexanoate (N-C6:0)  (peroxisome) Closed in the default model.

203. Fatty Acid Beta Oxidation (C18:4->C16:4), Peroxisomal
   CoA + H2O + NAD+ + O2 + (6Z,9Z,12Z,15Z)-octadecatetraenoyl-CoA => acetyl-CoA + H+ + H2O2 + NADH + 4,7,10,13-Hexadecatetraenoyl Coenzyme A  (peroxisome)
   Genes: ACAA1 and EHHADH and HSD17B4 and ACOX1
   Evidence: PMID 20558530

204. Fatty Acid Beta Oxidation (C16:4->C16:5), Peroxisomal
   O2 + 4,7,10,13-Hexadecatetraenoyl Coenzyme A => H2O2 + 2,4,7,10,13-Hexadecapentaenoyl Coenzyme A  (peroxisome)
   Genes: ACOX1
   Evidence: PMID 18536048, 17458872

205. Fatty Acid Beta Oxidation (C16:5->C16:4), Peroxisomal
   H+ + NADPH + 2,4,7,10,13-Hexadecapentaenoyl Coenzyme A => NADP+ + 3,7,10,13-Hexadecatetraenoyl Coenzyme A  (peroxisome)
   Genes: DECR2
   Evidence: PMID 11514237

206. Isomerization (C16:4), Peroxisomal
   3,7,10,13-Hexadecatetraenoyl Coenzyme A => 2,7,10,13-Hexadecatetraenoyl Coenzyme A  (peroxisome)
   Genes: EHHADH or ECI2
   Evidence: PMID 1495956, 2303409, 10419495, 3582650

207. Fatty Acid Beta Oxidation (C16:4->C14:3), Peroxisomal
   CoA + H2O + NAD+ + 2,7,10,13-Hexadecatetraenoyl Coenzyme A => acetyl-CoA + H+ + NADH + 5,8,11-Tetradecatrienoyl Coenzyme A  (peroxisome)
   Genes: ACAA1 and EHHADH and HSD17B4
   Evidence: PMID 7876265, 20558530

208. Fatty Acid Beta Oxidation (C14:3->C12:3), Peroxisomal
   CoA + H2O + NAD+ + O2 + 5,8,11-Tetradecatrienoyl Coenzyme A => acetyl-CoA + H+ + H2O2 + NADH + 3,6,9-Dodecatrienoyl Coenzyme A  (peroxisome)
   Genes: ACAA1 and EHHADH and HSD17B4 and ACOX1
   Evidence: PMID 20558530

209. Isomerization (C12:3), Peroxisomal
   3,6,9-Dodecatrienoyl Coenzyme A => 2,6,9-Dodecatrienoyl Coenzyme A  (peroxisome)
   Genes: EHHADH or ECI2
   Evidence: PMID 1495956, 2303409, 10419495, 3582650

210. Fatty Acid Beta Oxidation (C12:3->C10:2), Peroxisomal
   CoA + H2O + NAD+ + 2,6,9-Dodecatrienoyl Coenzyme A => acetyl-CoA + H+ + NADH + 4,7-Decadienoyl Coenzyme A  (peroxisome)
   Genes: ACAA1 and EHHADH and HSD17B4
   Evidence: PMID 20558530, 20064629

211. Fatty Acid Beta Oxidation (C10:2->C10:3), Peroxisomal
   O2 + 4,7-Decadienoyl Coenzyme A => H2O2 + 2,4,7-Decatrienoyl Coenzyme A  (peroxisome)
   Genes: ACOX1
   Evidence: PMID 18536048, 17458872

212. Fatty Acid Beta Oxidation (C10:3->C10:2), Peroxisomal
   H+ + NADPH + 2,4,7-Decatrienoyl Coenzyme A => NADP+ + 3,7-Decadienoyl Coenzyme A  (peroxisome)
   Genes: DECR2
   Evidence: PMID 11514237

213. Isomerization (C10:2), Peroxisomal
   3,7-Decadienoyl Coenzyme A => 2,7-Decadienoyl Coenzyme A  (peroxisome)
   Genes: EHHADH or ECI2
   Evidence: PMID 1495956, 2303409, 10419495, 3582650

214. Fatty Acid Beta Oxidation (C10:2->C8:1), Peroxisomal
   CoA + H2O + NAD+ + 2,7-Decadienoyl Coenzyme A => acetyl-CoA + H+ + NADH + 5-Octenoyl Coenzyme A  (peroxisome)
   Genes: ACAA1 and EHHADH and HSD17B4
   Evidence: PMID 20558530

215. Fatty Acid Beta Oxidation (C8:1->C6:1), Peroxisomal
   CoA + H2O + NAD+ + O2 + 5-Octenoyl Coenzyme A => acetyl-CoA + H+ + H2O2 + NADH + 3-Hexenoyl Coenzyme A  (peroxisome)
   Genes: ACAA1 and EHHADH and HSD17B4 and ACOX1
   Evidence: PMID 20558530

216. Isomerization (C6:1), Peroxisomal
   3-Hexenoyl Coenzyme A => (2E)-hexenoyl-CoA  (peroxisome)
   Genes: EHHADH or ECI2
   Evidence: PMID 1495956, 2303409, 10419495, 3582650

217. Fatty Acid Beta Oxidation (C6:1->C4:0), Peroxisomal
   (2E)-hexenoyl-CoA + CoA + H2O + NAD+ => acetyl-CoA + butyryl-CoA + H+ + NADH  (peroxisome)
   Genes: ACAA1 and EHHADH and HSD17B4
   Evidence: PMID 20064629

218. Fatty Acid Beta Oxidation (C22:5->C22:6), Peroxisomal
   (4Z,7Z,10Z,13Z,16Z)-docosapentaenoyl-CoA + O2 => H2O2 + 2,4,7,10,13,16-Docosahexenoyl Coenzyme A  (peroxisome)
   Genes: ACOX1
   Evidence: PMID 18536048, 17458872

219. Fatty Acid Beta Oxidation (C22:6->C22:5), Peroxisomal
   H+ + NADPH + 2,4,7,10,13,16-Docosahexenoyl Coenzyme A => NADP+ + 3,7,10,13,16-Docosapentenoyl Coenzyme A  (peroxisome)
   Genes: DECR2
   Evidence: PMID 11514237

220. Isomerization (C22:5), Peroxisomal
   3,7,10,13,16-Docosapentenoyl Coenzyme A => 2,7,10,13,16-Docosapentenoyl Coenzyme A  (peroxisome)
   Genes: EHHADH or ECI2
   Evidence: PMID 1495956, 2303409, 10419495, 3582650

221. Fatty Acid Beta Oxidation (C22:5->C20:4), Peroxisomal
   CoA + H2O + NAD+ + 2,7,10,13,16-Docosapentenoyl Coenzyme A => acetyl-CoA + H+ + NADH + 5,8,11,14-Eicosatetraenoyl Coenzyme A  (peroxisome)
   Genes: ACAA1 and EHHADH and HSD17B4
   Evidence: PMID 20064629

222. Fatty Acid Beta Oxidation (C20:4->C20:5), Peroxisomal
   O2 + 5,8,11,14-Eicosatetraenoyl Coenzyme A => H2O2 + 2,5,8,11,14-Eicosapentaenoyl Coenzyme A  (peroxisome)
   Genes: ACOX1
   Evidence: PMID 18536048, 17458872

223. Fatty Acid Beta Oxidation (C20:5->C18:4), Peroxisomal
   CoA + H2O + NAD+ + 2,5,8,11,14-Eicosapentaenoyl Coenzyme A => acetyl-CoA + H+ + NADH + 3,6,9,12-Octadecatetraenoyl Coenzyme A  (peroxisome)
   Genes: ACAA1 and EHHADH and HSD17B4
   Evidence: PMID 20064629

224. Isomerization (C18:4), Peroxisomal
   3,6,9,12-Octadecatetraenoyl Coenzyme A => 2,6,9,12-Octadecatetraenoyl Coenzyme A  (peroxisome)
   Genes: EHHADH or ECI2
   Evidence: PMID 1495956, 2303409, 10419495, 3582650

225. Fatty Acid Beta Oxidation (C18:4->C16:3), Peroxisomal
   CoA + H2O + NAD+ + 2,6,9,12-Octadecatetraenoyl Coenzyme A => acetyl-CoA + H+ + NADH + 4,7,10-Hexadecatrienoyl Coenzyme A  (peroxisome)
   Genes: ACAA1 and EHHADH and HSD17B4
   Evidence: PMID 20064629

226. Fatty Acid Beta Oxidation (C16:3->C16:4), Peroxisomal
   O2 + 4,7,10-Hexadecatrienoyl Coenzyme A => H2O2 + 2,4,7,10-Hexadecatetraenoyl Coenzyme A  (peroxisome)
   Genes: ACOX1
   Evidence: PMID 18536048, 17458872

227. Fatty Acid Beta Oxidation (C16:4->C16:3), Peroxisomal
   H+ + NADPH + 2,4,7,10-Hexadecatetraenoyl Coenzyme A => NADP+ + 3,7,10-Hexadecatrienoyl Coenzyme A  (peroxisome)
   Genes: DECR2
   Evidence: PMID 11514237

228. Isomerization (C16:3), Peroxisomal
   3,7,10-Hexadecatrienoyl Coenzyme A => 2,7,10-Hexadecatrienoyl Coenzyme A  (peroxisome)
   Genes: EHHADH or ECI2
   Evidence: PMID 1495956, 2303409, 10419495, 3582650

229. Fatty Acid Beta Oxidation (C16:3->C14:2), Peroxisomal
   CoA + H2O + NAD+ + 2,7,10-Hexadecatrienoyl Coenzyme A => acetyl-CoA + H+ + NADH + 5,8-Tetradecadienoyl Coenzyme A  (peroxisome)
   Genes: ACAA1 and EHHADH and HSD17B4
   Evidence: PMID 20558530

230. Fatty Acid Beta Oxidation (C14:2->C12:2), Peroxisomal
   CoA + H2O + NAD+ + O2 + 5,8-Tetradecadienoyl Coenzyme A => acetyl-CoA + H+ + H2O2 + NADH + 3,6-Dodecadienoyl Coenzyme A  (peroxisome)
   Genes: ACAA1 and EHHADH and HSD17B4 and ACOX1
   Evidence: PMID 20558530

231. Isomerization (C12:2), Peroxisomal
   3,6-Dodecadienoyl Coenzyme A => 2,6-Dodecadienoyl Coenzyme A  (peroxisome)
   Genes: EHHADH or ECI2
   Evidence: PMID 1495956, 2303409, 10419495, 3582650

232. Fatty Acid Beta Oxidation (C12:2->C10:1), Peroxisomal
   CoA + H2O + NAD+ + 2,6-Dodecadienoyl Coenzyme A => 4-cis-decenoyl-CoA + acetyl-CoA + H+ + NADH  (peroxisome)
   Genes: ACAA1 and EHHADH and HSD17B4
   Evidence: PMID 20558530

233. RE1519X, EC 1.3.99.13
   4-cis-decenoyl-CoA + FAD => 2-trans-4-cis-decadienoyl-CoA + FADH2  (peroxisome)
   Genes: ACOX3 or ACOX1
   Evidence: PMID 10407780, 11356167, 8973539 Closed in the default model.

234. Fatty Acid Beta Oxidation (C10:2->C10:1), Peroxisomal
   2-trans-4-cis-decadienoyl-CoA + H+ + NADPH => NADP+ + trans-3-decenoyl-CoA  (peroxisome)
   Genes: DECR2
   Evidence: PMID 11514237 Closed in the default model.

235. Fatty Acid Beta Oxidation (C10:1->C10:2), Peroxisomal
   4-cis-decenoyl-CoA + O2 => 2-trans-4-cis-decadienoyl-CoA + H2O2  (peroxisome)
   Genes: ACOX1
   Evidence: PMID 18536048, 17458872

236. Beta Oxidation of Long Chain Fatty Acid, EC 4.2.1.74
   (6Z,9Z,12Z,15Z,18Z,21Z)-tetracosahexaenoyl-CoA + CoA + H2O + NAD+ + O2 => (4Z,7Z,10Z,13Z,16Z,19Z)-docosahexaenoyl-CoA + acetyl-CoA + H+ + H2O2 + NADH  (peroxisome)
   Genes: (ACAA1 and HSD17B4 and ACOX1) or (ACAA1 and EHHADH and ACOX1)

237. Beta Oxidation of Long Chain Fatty Acid, EC 4.2.1.74
   (4Z,7Z,10Z,13Z,16Z,19Z)-docosahexaenoyl-CoA + CoA + H2O + NAD+ => acetyl-CoA + H+ + NADH + (5Z,8Z,11Z,14Z,17Z)-eicosapentaenoyl-CoA  (peroxisome)
   Genes: (ACAA1 and HSD17B4 and ACOX1) or (ACAA1 and EHHADH and ACOX1)

238. Beta Oxidation of Long Chain Fatty Acid, EC 4.2.1.74
   CoA + H2O + hexacosanoyl-CoA + NAD+ + O2 => acetyl-CoA + H+ + H2O2 + NADH + tetracosanoyl-CoA  (peroxisome)
   Genes: (ACAA1 and HSD17B4 and ACOX1) or (ACAA1 and EHHADH and ACOX1)

239. Beta Oxidation of Long Chain Fatty Acid, EC 4.2.1.74
   2 CoA + 2 H2O + 2 NAD+ + 2 O2 + tetracosanoyl-CoA => 2 acetyl-CoA + eicosanoyl-CoA + 2 H+ + 2 H2O2 + 2 NADH  (peroxisome)
   Genes: (ACAA1 and HSD17B4 and ACOX1) or (ACAA1 and EHHADH and ACOX1)

240. Beta Oxidation of Long Chain Fatty Acid, EC 4.2.1.74
   CoA + eicosanoyl-CoA + H2O + NAD+ + O2 => acetyl-CoA + H+ + H2O2 + NADH + stearoyl-CoA  (peroxisome)
   Genes: (ACAA1 and HSD17B4 and ACOX1) or (ACAA1 and EHHADH and ACOX1)

241. Beta Oxidation of Long Chain Fatty Acid, EC 2.3.1.16
   CoA + H2O + NAD+ + O2 + stearoyl-CoA => acetyl-CoA + H+ + H2O2 + NADH + palmitoyl-CoA  (peroxisome)
   Genes: (ACAA1 and HSD17B4 and ACOX1) or (ACAA1 and EHHADH and ACOX1)

242. Beta Oxidation of Long Chain Fatty Acid, EC 4.2.1.74
   4 CoA + 4 H2O + 4 NAD+ + 4 O2 + palmitoyl-CoA => 4 acetyl-CoA + 4 H+ + 4 H2O2 + 4 NADH + octanoyl-CoA  (peroxisome)
   Genes: (ACAA1 and HSD17B4 and ACOX1) or (ACAA1 and EHHADH and ACOX1)

243. Palmitoyl Coenzyme A:L-Carnitine O-Palmitoyltransferase, EC 2.3.1.21
   L-carnitine + palmitoyl-CoA => CoA + L-palmitoylcarnitine  (peroxisome)
   Genes: CPT1A and CPT2
   Evidence: PMID 1735445, 1988962, 2355017, 6361812, 7892212 Closed in the default model.

244. Fatty Acid Beta Oxidation (C16->C14), Peroxisomal
   CoA + H2O + NAD+ + O2 + palmitoyl-CoA => acetyl-CoA + H+ + H2O2 + myristoyl-CoA + NADH  (peroxisome)
   Genes: ACAA1 and EHHADH and HSD17B4 and ACOX1
   Evidence: PMID 11411544, 7876265

245. Fatty Acid Beta Oxidation (C14->C12), Peroxisomal
   CoA + H2O + myristoyl-CoA + NAD+ + O2 => acetyl-CoA + H+ + H2O2 + lauroyl-CoA + NADH  (peroxisome)
   Genes: ACAA1 and EHHADH and HSD17B4 and ACOX1
   Evidence: PMID 11411544

246. Fatty Acid Beta Oxidation (C12->C10), Peroxisomal
   CoA + H2O + lauroyl-CoA + NAD+ + O2 => acetyl-CoA + decanoyl-CoA + H+ + H2O2 + NADH  (peroxisome)
   Genes: ACAA1 and EHHADH and HSD17B4 and ACOX1
   Evidence: PMID 11411544

247. Fatty Acid Beta Oxidation (C10->C8), Peroxisomal
   CoA + decanoyl-CoA + H2O + NAD+ + O2 => acetyl-CoA + H+ + H2O2 + NADH + octanoyl-CoA  (peroxisome)
   Genes: ACAA1 and EHHADH and HSD17B4 and ACOX1
   Evidence: PMID 11411544

248. Fatty Acid Beta Oxidation (C24->C22), Peroxisomal
   CoA + H2O + NAD+ + O2 + tetracosanoyl-CoA => acetyl-CoA + docosanoyl-CoA + H+ + H2O2 + NADH  (peroxisome)
   Genes: ACAA1 and EHHADH and HSD17B4 and ACOX1
   Evidence: PMID 2117919

249. Fatty Acid Beta Oxidation (C22->C20), Peroxisomal
   CoA + docosanoyl-CoA + H2O + NAD+ + O2 => acetyl-CoA + eicosanoyl-CoA + H+ + H2O2 + NADH  (peroxisome)
   Genes: ACAA1 and EHHADH and HSD17B4 and ACOX1
   Evidence: PMID 11124748

250. Heptadecanoate Transport into the Mitochondria, EC 1.1.1.88
   heptadecanoylcarnitine [cytosol] <=> heptadecanoylcarnitine [mitochondria]
   Genes: SLC25A20
   Evidence: PMID 14598172

251. Lecithin-Cholesterol Acyltransferase, EC 2.3.1.43
   cholesterol + PC-LD pool => cholesterol-ester pool + 2-lysolecithin pool  (extracellular)
   Genes: LCAT
   Evidence: PMID 11435418, 11966470 Closed in the default model.

252. Transport into the Mitochondria (Carnitine), EC 4.4.1.5
   (6Z,9Z)-octadecadienoylcarnitine [cytosol] <=> (6Z,9Z)-octadecadienoylcarnitine [mitochondria]
   Genes: SLC25A20

253. Transport into the Mitochondria (Carnitine)
   linoleic-carnitine [cytosol] <=> linoleic-carnitine [mitochondria]
   Genes: SLC25A20

254. Transport into the Mitochondria (Carnitine)
   gamma-linolenoylcarnitine [cytosol] <=> gamma-linolenoylcarnitine [mitochondria]
   Genes: SLC25A20

255. Transport into the Cytosol from Peroxisome (Carnitine)
   O-propanoylcarnitine [peroxisome] => O-propanoylcarnitine [cytosol]
   Evidence: PMID 7654220 Closed in the default model.

256. Transport into the Mitochondria from Cytosol (Carnitine)
   O-propanoylcarnitine [cytosol] <=> O-propanoylcarnitine [mitochondria]
   Genes: SLC25A20
   Evidence: PMID 7654220

257. Pentadecanoate Transport into the Mitochondria, EC 4.2.1.17
   pentadecanoylcarnitine [cytosol] <=> pentadecanoylcarnitine [mitochondria]
   Genes: SLC25A20
   Evidence: PMID 14598172

258. Transport into the Mitochondria (Carnitine), EC 2.4.99.7
   (6Z,9Z,12Z,15Z)-octadecatetraenoylcarnitine [cytosol] <=> (6Z,9Z,12Z,15Z)-octadecatetraenoylcarnitine [mitochondria]
   Genes: SLC25A20

259. Transport into the Mitochondria (Carnitine)
   (9Z,12Z,15Z,18Z,21Z)-tetracosapentaenoylcarnitine [cytosol] <=> (9Z,12Z,15Z,18Z,21Z)-tetracosapentaenoylcarnitine [mitochondria]
   Genes: SLC25A20

260. Transport into the Mitochondria (Carnitine), EC 3.6.1.15
   (6Z,9Z,12Z,15Z,18Z)-tetracosapentaenoylcarnitine [cytosol] <=> (6Z,9Z,12Z,15Z,18Z)-tetracosapentaenoylcarnitine [mitochondria]
   Genes: SLC25A20

261. Transport into the Mitochondria (Carnitine)
   (9Z,12Z,15Z,18Z)-tetracosatetraenoylcarnitine [cytosol] <=> (9Z,12Z,15Z,18Z)-tetracosatetraenoylcarnitine [mitochondria]
   Genes: SLC25A20

262. Transport into the Mitochondria (Carnitine), EC 1.11.1.7
   (5Z,8Z,11Z,14Z,17Z)-eicosapentaenoylcarnitine [cytosol] <=> (5Z,8Z,11Z,14Z,17Z)-eicosapentaenoylcarnitine [mitochondria]
   Genes: SLC25A20

263. Transport into the Mitochondria (Carnitine), EC 2.7.1.28
   tetradecenoylcarnitine(5) [cytosol] <=> tetradecenoylcarnitine(5) [mitochondria]
   Genes: SLC25A20

264. Palmitoyl Coenzyme A:L-Carnitine O-Palmitoyltransferase, EC 2.3.1.21
   L-carnitine + linoleoyl-CoA => CoA + linoleic-carnitine  (peroxisome)
   Genes: CPT1A and CPT2
   Evidence: PMID 1735445, 1988962, 2355017, 6361812, 7892212 Closed in the default model.

265. Long-Chain-Fatty-Acid---Coa Ligase, EC 6.2.1.3
   ATP + CoA + palmitolate => AMP + PPi + (2E)-hexadecenoyl-CoA  (endoplasmic reticulum)
   Genes: ACSL4 or ACSL3 or ACSBG2 or SLC27A2 or ACSL1 or ACSL6 or ACSL5
   Evidence: PMID 8584017 Closed in the default model.

266. Long-Chain-Fatty-Acid---Coa Ligase, EC 6.2.1.3
   ATP + CoA + palmitolate => AMP + PPi + (2E)-hexadecenoyl-CoA  (cytosol)
   Genes: ACSL4 or ACSL3 or ACSBG2 or SLC27A2 or ACSL1 or ACSL6 or ACSL5
   Evidence: PMID 8584017

267. Long-Chain-Fatty-Acid---Coa Ligase, EC 6.2.1.3
   ATP + CoA + 8 H+ + stearidonic acid => AMP + PPi + stearoyl-CoA  (endoplasmic reticulum)
   Genes: ACSL4 or ACSL3 or ACSBG2 or SLC27A2 or ACSL1 or ACSL6 or ACSL5
   Evidence: PMID 8584017

268. Long-Chain-Fatty-Acid---Coa Ligase, EC 6.2.1.3
   ATP + CoA + linolenate => AMP + gamma-linolenoyl-CoA + PPi  (endoplasmic reticulum)
   Genes: ACSL4 or ACSL3 or ACSBG2 or SLC27A2 or ACSL1 or ACSL6 or ACSL5
   Evidence: PMID 8584017 Closed in the default model.

269. Long-Chain-Acyl Coenzyme A Dehydrogenase, EC 2.3.1.86
   3-oxooleoyl-CoA + CoA => acetyl-CoA + palmitoleoyl-CoA  (mitochondria)
   Genes: (HADHB and ACAA2) or (ACAA1 and HADHB)

270. RE1516X, EC 1.3.99.13
   FAD + linoleoyl-CoA <=> FADH2 + trans,cis,cis-2,9,12-octadecatrienoyl-CoA  (peroxisome)
   Genes: ACOX3 or ACOX1
   Evidence: PMID 10407780, 11356167, 8973539

271. RE1517X, EC 1.3.99.13
   cis,cis-palmito-7,10-dienoyl-CoA + FAD => FADH2 + trans,cis,cis-2,7,10-hexadecatrienoyl-CoA  (peroxisome)
   Genes: ACOX3 or ACOX1
   Evidence: PMID 10407780, 11356167, 8973539 Closed in the default model.

272. RE1518X, EC 1.3.99.13
   cis,cis-myristo-5,8-dienoyl-CoA + FAD => FADH2 + trans-2-cis,cis-5,8-tetradecatrienoyl-CoA  (peroxisome)
   Genes: ACOX3 or ACOX1
   Evidence: PMID 10407780, 11356167, 8973539 Closed in the default model.

273. Long-Chain-Fatty-Acid- Coenzyme A Ligase, EC 6.2.1.3
   ATP + CoA + palmitolate => AMP + palmitoleoyl-CoA + PPi  (mitochondria)
   Genes: ACSL4 or ACSL3 or ACSL1 or ACSL6 or ACSL5
   Evidence: PMID 10479480, 9784915 Closed in the default model.

274. RE2913X, EC 1.3.99.3
   FAD + palmitoleoyl-CoA => FADH2 + trans,cis-hexadeca-2,9-dienoyl-CoA  (peroxisome)
   Genes: ACOX3 or ACOX1
   Evidence: PMID 1047780, 11135616, 8973539 Closed in the default model.

275. RE2914X, EC 1.3.99.3
   (7Z)-tetradecenoyl-CoA + FAD => FADH2 + trans,cis-myristo-2,7-dienoyl-CoA  (peroxisome)
   Genes: ACOX3 or ACOX1
   Evidence: PMID 1047780, 11135616, 8973539 Closed in the default model.

276. Acyl Coenzyme A Oxidase, EC 1.3.3.6
   cis,cis-myristo-5,8-dienoyl-CoA + O2 => H2O2 + trans-2-cis,cis-5,8-tetradecatrienoyl-CoA  (mitochondria)
   Genes: ACOX1
   Evidence: PMID 10407780, 7775433

277. Dodecenoyl Coenzyme A Isomerase, EC 5.3.3.8
   trans-2-cis,cis-5,8-tetradecatrienoyl-CoA <=> (3E,5Z,8Z)-Tetradecatrienoyl Coenzyme A  (mitochondria)
   Genes: EHHADH or ECI1 or ECI2
   Evidence: PMID 10407780, 7775433

278. RE3000M, EC 2.3.1.16
   (3E,5Z,8Z)-Tetradecatrienoyl Coenzyme A <=> Trans-2-Cis,Cis-4,8-Tetradecatrienoyl Coenzyme A  (mitochondria)
   Genes: ECH1
   Evidence: PMID 10407780, 7775433

279. 2,4-Dienoyl Coenzyme A Reductase (NADPH), EC 1.3.1.34
   H+ + NADPH + Trans-2-Cis,Cis-4,8-Tetradecatrienoyl Coenzyme A <=> NADP+ + Trans-3-Cis-8-Tetradecadienoyl Coenzyme A  (mitochondria)
   Genes: DECR1
   Evidence: PMID 10407780, 7775433

280. Dodecenoyl Coenzyme A Isomerase, EC 5.3.3.8
   Trans-2-Cis-8-Tetradecadienoyl Coenzyme A <=> Trans-3-Cis-8-Tetradecadienoyl Coenzyme A  (mitochondria)
   Genes: EHHADH or ECI1 or ECI2
   Evidence: PMID 10407780, 7775433

281. Enoyl Coenzyme A Hydratase, EC 4.2.1.17
   H2O + Trans-2-Cis-8-Tetradecadienoyl Coenzyme A <=> (3S)-3-Hydroxy-Cis-8-Tetradecenoyl Coenzyme A  (mitochondria)
   Genes: HADHA or EHHADH or ECHS1 or HADHB
   Evidence: PMID 10407780, 7775433

282. 3-Hydroxyacyl Coenzyme A Dehydrogenase, EC 1.1.1.35
   NAD+ + (3S)-3-Hydroxy-Cis-8-Tetradecenoyl Coenzyme A <=> H+ + NADH + 3-Oxo-Cis-8-Tetradecenoyl Coenzyme A  (mitochondria)
   Genes: HSD17B10 or EHHADH or HSD17B4 or HADH
   Evidence: PMID 10407780, 7775433

283. Phytanate- Coenzyme A Ligase, EC 6.2.1.24
   ATP + CoA + phytanic acid <=> AMP + PPi + 3(S)-Phytanoyl Coenzyme A  (peroxisome)
   Genes: SLC27A2
   Evidence: PMID 11356164

284. Phytanoyl Coenzyme A Dioxygenase, EC 1.14.11.18
   AKG + O2 + 3(S)-Phytanoyl Coenzyme A => CO2 + succinate + 3(S)-2-Hydroxyphytanoyl Coenzyme A  (peroxisome)
   Genes: PHYH
   Evidence: PMID 8954107

285. RE3072X, EC 1.2.1.3
   3(S)-2-Hydroxyphytanoyl Coenzyme A <=> 2(S)-pristanal + formyl-CoA  (peroxisome)
   Genes: HACL1
   Evidence: PMID 10468558

286. Long-Chain-Aldehyde Dehydrogenase, EC 1.2.1.48
   2(S)-pristanal + H2O + NAD+ => 2 H+ + NADH + pristanic acid  (peroxisome)
   Evidence: PMID 11356164, 9662422 Closed in the default model.

287. Long-Chain-Fatty-Acid- Coenzyme A Ligase, EC 6.2.1.3
   ATP + CoA + pristanic acid <=> (2S)-pristanoyl-CoA + AMP + PPi  (peroxisome)
   Genes: ACSL4 or ACSL3 or SLC27A2 or ACSL1 or ACSL6 or ACSL5
   Evidence: PMID 11060359, 11356164

288. Fatty Acid Activation (C15), Peroxisomal
   ATP + CoA + pristanic acid => AMP + PPi + Pristanoyl Coenzyme A  (peroxisome)
   Genes: SLC27A2
   Evidence: PMID 11591435, 10198260

289. Peroxisomal Lumped Long Chain Fatty Acid Oxidation, EC 3.1.4.17
   3 CoA + 3 H2O + 3 NAD+ + 2 O2 + Pristanoyl Coenzyme A => acetyl-CoA + 5 H+ + 2 H2O2 + 3 NADH + 2 propanoyl-CoA + 4,8-Dimethylnonanoyl Coenzyme A  (peroxisome)
   Genes: ACAA1 and ACOX3 and EHHADH and HSD17B4
   Evidence: PMID 11591435, 12814641, 15599942, 1679347, 7487879, 8188243

290. Carnitine Dimethyl Nonanoyl Transferase, Revsible, Peroxisomal, EC 2.3.1.7
   L-carnitine + 4,8-Dimethylnonanoyl Coenzyme A <=> CoA + 4,8-dimethylnonanoylcarnitine  (peroxisome)
   Genes: CROT or CRAT
   Evidence: PMID 15464416, 7829107

291. Peroxisomal Acyl Coenzyme A Thioesterase
   H2O + Pristanoyl Coenzyme A => CoA + H+ + pristanic acid  (peroxisome)
   Genes: ACOT2
   Evidence: PMID 10944470 Closed in the default model.

292. Fatty Acid Beta Oxidation (C15Br->C13Br), Peroxisomal
   CoA + H2O + NAD+ + O2 + Pristanoyl Coenzyme A => 4,8,12-trimethyltridecanoyl-CoA + H+ + H2O2 + NADH + propanoyl-CoA  (peroxisome)
   Genes: ACAA1 and ACOX3 and EHHADH and HSD17B4
   Evidence: PMID 11591435

293. Fatty Acid Beta Oxidation (C13Br->C11Br), Peroxisomal
   4,8,12-trimethyltridecanoyl-CoA + CoA + H2O + NAD+ + O2 => acetyl-CoA + H+ + H2O2 + NADH + 2,6,10-Trimethyl Undecanoyl Coenzyme A  (peroxisome)
   Genes: ACAA1 and ACOX3 and EHHADH and HSD17B4
   Evidence: PMID 11591435

294. Fatty Acid Beta Oxidation (C11Br->C9Br), Peroxisomal
   CoA + H2O + NAD+ + O2 + 2,6,10-Trimethyl Undecanoyl Coenzyme A => H+ + H2O2 + NADH + propanoyl-CoA + 4,8-Dimethylnonanoyl Coenzyme A  (peroxisome)
   Genes: ACAA1 and ACOX3 and EHHADH and HSD17B4
   Evidence: PMID 11591435

295. RE3110R, EC 3.3.2.9
   (6Z,9Z,12Z,15Z)-octadecatetraenoyl-CoA + H+ + malonyl-CoA => CO2 + CoA + 3-keto-eicosa-8,11,14,17-all-cis-tetraenoyl-CoA  (endoplasmic reticulum)
   Genes: ELOVL5 or ELOVL1 or ELOVL6 or ELOVL2
   Evidence: PMID 10970790

296. RE3112R, EC 3.1.3.59
   H+ + NADPH + 3-keto-eicosa-8,11,14,17-all-cis-tetraenoyl-CoA <=> NADP+ + 3(S)-hydroxy-all-cis-8,11,14,17-eicosatetraenoyl-CoA  (endoplasmic reticulum)
   Genes: ELOVL1
   Evidence: PMID 10970790

297. RE3113R
   3(S)-hydroxy-all-cis-8,11,14,17-eicosatetraenoyl-CoA <=> H2O + eicosa-(2E,8Z,11Z,14Z,17Z)-pentaenoyl-CoA  (endoplasmic reticulum)
   Genes: ELOVL1
   Evidence: PMID 10970790

298. RE3106R
   H+ + NADPH + eicosa-(2E,8Z,11Z,14Z,17Z)-pentaenoyl-CoA <=> (8Z,11Z,14Z,17Z)-eicosatetraenoyl-CoA + NADP+  (endoplasmic reticulum)
   Genes: ELOVL1
   Evidence: PMID 10970790

299. RE3170R
   (8Z,11Z,14Z,17Z)-eicosatetraenoyl-CoA + H+ + malonyl-CoA => CO2 + CoA + 3-oxo-docosa-10,13,16,19-all-cis-tetraenoyl-CoA  (endoplasmic reticulum)
   Genes: ELOVL5 or ELOVL1 or ELOVL6 or ELOVL2
   Evidence: PMID 10970790

300. RE3171R, EC 6.2.1.3
   H+ + NADPH + 3-oxo-docosa-10,13,16,19-all-cis-tetraenoyl-CoA <=> NADP+ + 3(S)-hydroxy-docosa-10,13,16,19-all-cis-tetraenoyl-CoA  (endoplasmic reticulum)
   Genes: ELOVL1
   Evidence: PMID 10970790

301. RE3172R
   3(S)-hydroxy-docosa-10,13,16,19-all-cis-tetraenoyl-CoA <=> H2O + trans,cis,cis,cis,cis-2,10,13,16,19-docosapentaenoyl-CoA  (endoplasmic reticulum)
   Genes: ELOVL1
   Evidence: PMID 10970790

302. RE3169R, EC 1.1.1.35
   H+ + NADPH + trans,cis,cis,cis,cis-2,10,13,16,19-docosapentaenoyl-CoA <=> 10,13,16,19-docosatetraenoyl-CoA + NADP+  (endoplasmic reticulum)
   Genes: ELOVL1
   Evidence: PMID 10970790

303. RE3174R
   10,13,16,19-docosatetraenoyl-CoA + H+ + malonyl-CoA => CO2 + CoA + 3-oxo-tetracosa-12,15,18,21-all-cis-tetraenoyl-CoA  (endoplasmic reticulum)
   Genes: ELOVL5 or ELOVL1 or ELOVL6 or ELOVL2
   Evidence: PMID 10970790

304. RE3175R
   H+ + NADPH + 3-oxo-tetracosa-12,15,18,21-all-cis-tetraenoyl-CoA <=> NADP+ + 3(S)-hydroxy-tetracosa-12,15,18,21-all-cis-tetraenoyl-CoA  (endoplasmic reticulum)
   Genes: ELOVL1
   Evidence: PMID 10970790

305. RE3176R
   3(S)-hydroxy-tetracosa-12,15,18,21-all-cis-tetraenoyl-CoA <=> H2O + trans,cis,cis,cis,cis-2,12,15,18,21-tetracosapentaenoyl-CoA  (endoplasmic reticulum)
   Genes: ELOVL1
   Evidence: PMID 10970790

306. RE3173R
   H+ + NADPH + trans,cis,cis,cis,cis-2,12,15,18,21-tetracosapentaenoyl-CoA <=> 12,15,18,21-tetracosatetraenoyl-CoA + NADP+  (endoplasmic reticulum)
   Genes: ELOVL1
   Evidence: PMID 10970790

Subsystem: Fatty acid oxidation